One subsystem of iCre1355_hetero (pramotec/GSMN_chlamy), a genome-scale metabolic model of Chlamydomonas reinhardtii: 53 reactions and 38 genes.

- Pyruvate + D-glyceraldehyde 3-phosphate + H+ => 1-Deoxy-D-xylulose 5-phosphate + CO2 in the chloroplast. 1-deoxy-D-xylulose-5-phosphate synthase (EC 2.2.1.7), encoded by Cre07.g356350.t1.1.
- 1-Deoxy-D-xylulose 5-phosphate + Nicotinamide adenine dinucleotide phosphate - reduced + H+ <=> 2-C-Methyl-D-erythritol 4-phosphate + Nicotinamide adenine dinucleotide phosphate in the chloroplast. 1-deoxy-D-xylulose-5-phosphate reductoisomerase (EC 1.1.1.267), encoded by Cre12.g546050.t1.2.
- CTP + 2-C-Methyl-D-erythritol 4-phosphate <=> Diphosphate + 4-(Cytidine 5'-diphospho)-2-C-methyl-D-erythritol in the chloroplast. 2-C-methyl-D-erythritol 4-phosphate cytidylyltransferase (EC 2.7.7.60), encoded by Cre16.g679669.t1.1.
- ATP + 4-(Cytidine 5'-diphospho)-2-C-methyl-D-erythritol => ADP + 2-Phospho-4-(cytidine 5'-diphospho)-2-C-methyl-D-erythritol + H+ in the chloroplast. 4-(cytidine 5'-diphospho)-2-C-methyl-D-erythritol kinase (EC 2.7.1.148), encoded by Cre02.g145050.t1.2.
- 2-Phospho-4-(cytidine 5'-diphospho)-2-C-methyl-D-erythritol <=> 2-C-Methyl-D-erythritol 2,4-cyclodiphosphate + CMP in the chloroplast. 2-C-methyl-D-erythritol 2,4-cyclodiphosphate synthase (EC 4.6.1.12), encoded by Cre12.g503550.t1.2.
- 2-C-Methyl-D-erythritol 2,4-cyclodiphosphate + Protein dithiol <=> 1-Hydroxy-2-methyl-2-butenyl 4-diphosphate + H2O + Protein disulfide + H+ in the chloroplast. 4-hydroxy-3-methylbut-2-en-1-yl diphosphate synthase (EC 1.17.4.3), encoded by Cre12.g490350.t1.1.
- 1-Hydroxy-2-methyl-2-butenyl 4-diphosphate + Nicotinamide adenine dinucleotide phosphate - reduced + H+ => Isopentenyl diphosphate + Nicotinamide adenine dinucleotide phosphate + H2O in the chloroplast. isopentenyl-diphosphate synthase (EC 1.17.1.2), encoded by Cre08.g372950.t1.2.
- Geranyl diphosphate + Isopentenyl diphosphate => Diphosphate + trans,trans-Farnesyl diphosphate + H+ in the chloroplast. farnesyl pyrophosphate synthase, chloroplast (EC 2.5.1.10), encoded by Cre03.g207700.t1.1.
- trans,trans-Farnesyl diphosphate + Isopentenyl diphosphate => Diphosphate + Geranylgeranyl diphosphate + H+ in the chloroplast. geranylgeranyl diphosphate synthase, encoded by Cre12.g484200.t1.2 or Cre12.g511700.t1.2.
- Geranylgeranyl diphosphate + 3 H+ + 3 Nicotinamide adenine dinucleotide phosphate - reduced <=> Phytyl diphosphate + 3 Nicotinamide adenine dinucleotide phosphate in the chloroplast. geranylgeranyl diphosphate reductase (EC 1.3.1.83), encoded by Cre01.g050950.t1.2.
- Phytyl diphosphate + Homogentisate => 2-Methyl-6-phytylquinol + Diphosphate + CO2 in the chloroplast. homogentisate phytyltransferase (EC 2.5.1.115), encoded by Cre06.g283750.t1.2 or Cre09.g414000.t1.2.
- 2-Methyl-6-phytylquinol + S-Adenosyl-L-methionine <=> 2,3-Dimethyl-5-phytylquinol + S-Adenosyl-L-homocysteine + H+ in the chloroplast. 2-methyl-6-phytylquinol methyltransferase (EC 2.1.1.295), encoded by Cre14.g625450.t1.2 or Cre14.g625450.t2.1.
- 2,3-Dimethyl-5-phytylquinol => gamma-Tocopherol in the chloroplast. tocopherol cyclase (gamma) (EC 5.5.1.24), encoded by Cre01.g013801.t1.2.
- S-Adenosyl-L-methionine + gamma-Tocopherol => S-Adenosyl-L-homocysteine + alpha-Tocopherol + H+ in the chloroplast. gamma-tocopherol methyltransferase (EC 2.1.1.95), encoded by Cre09.g393400.t1.2.
- 2-Methyl-6-phytylquinol => delta-Tocopherol in the chloroplast. tocopherol cyclase (delta) (EC 5.5.1.24), encoded by Cre01.g013801.t1.2.
- delta-Tocopherol + S-Adenosyl-L-methionine => beta-Tocopherol + S-Adenosyl-L-homocysteine + H+ in the chloroplast. delta-tocopherol methyltransferase (EC 2.1.1.95), encoded by Cre09.g393400.t1.2.
- beta-Tocopherol + S-Adenosyl-L-methionine => alpha-Tocopherol + S-Adenosyl-L-homocysteine + H+ in the chloroplast. beta-tocopherol methyltransferase, no gene assigned.
- Dimethylallyl diphosphate + Isopentenyl diphosphate => Diphosphate + Geranyl diphosphate + H+ in the chloroplast. geranyl pyrophosphate synthase, chloroplast (EC 2.5.1.1), encoded by Cre12.g484200.t1.2 or Cre12.g511700.t1.2.
- Isopentenyl diphosphate => Dimethylallyl diphosphate in the chloroplast. isopentenyl-diphosphate Delta-isomerase, chloroplast (EC 5.3.3.2), encoded by Cre11.g467544.t1.1.
- 1-Hydroxy-2-methyl-2-butenyl 4-diphosphate + Nicotinamide adenine dinucleotide phosphate - reduced + H+ => Dimethylallyl diphosphate + Nicotinamide adenine dinucleotide phosphate + H2O in the chloroplast. dimethylallyl-diphosphate synthase (EC 1.17.1.2), encoded by Cre08.g372950.t1.2.
- Isopentenyl diphosphate => Dimethylallyl diphosphate in the cytosol. isopentenyl-diphosphate Delta-isomerase, encoded by Cre08.g381800.t1.1 or Cre11.g467544.t1.1.
- Dimethylallyl diphosphate + Isopentenyl diphosphate => Diphosphate + Geranyl diphosphate in the cytosol. geranyl pyrophosphate synthase, encoded by Cre12.g484200.t1.2 or Cre12.g511700.t1.2.
- Geranyl diphosphate + Isopentenyl diphosphate => Diphosphate + trans,trans-Farnesyl diphosphate in the cytosol. farnesyl pyrophosphate synthase, encoded by Cre03.g207700.t1.1.
- 2 trans,trans-Farnesyl diphosphate => Diphosphate + Presqualene diphosphate in the cytosol. presqualene-diphosphate synthase (EC 2.5.1.103, 2.5.1.21, 2.5.1.96), encoded by Cre03.g175250.t1.2 or Cre03.g175250.t2.1.
- Presqualene diphosphate + Nicotinamide adenine dinucleotide phosphate - reduced + H+ => Diphosphate + Squalene + Nicotinamide adenine dinucleotide phosphate in the cytosol. squalene synthase (EC 1.3.1.96, 2.5.1.21), encoded by Cre03.g175250.t1.2 or Cre03.g175250.t2.1.
- Squalene + Nicotinamide adenine dinucleotide phosphate - reduced + O2 + H+ <=> (S)-Squalene-2,3-epoxide + Nicotinamide adenine dinucleotide phosphate + H2O in the cytosol. squalene monooxygenase (EC 1.14.13.132, 1.14.14.17, 1.14.99.7), encoded by Cre17.g734644.t1.1.
- (S)-Squalene-2,3-epoxide <=> Cycloartenol in the cytosol. cycloartenol synthase (EC 5.4.99.8), encoded by Cre01.g011100.t1.2 or Cre01.g011100.t2.1.
- Cycloartenol + S-Adenosyl-L-methionine <=> 24-Methylenecycloartanol + S-Adenosyl-L-homocysteine + H+ in the cytosol. cycloartenol 24-C-methyltransferase (EC 2.1.1.142, 2.1.1.41), encoded by Cre12.g503650.t1.2.
- 24-Methylenecycloartanol + Nicotinamide adenine dinucleotide phosphate - reduced + 2 O2 + 2 H+ <=> Cycloeucalenol + Formate + Nicotinamide adenine dinucleotide phosphate + 2 H2O in the cytosol. cycloeucalenol synthase, no gene assigned.
- Cycloeucalenol <=> Obtusifoliol in the cytosol. cycloeucalenol cycloisomerase (EC 5.5.1.9), encoded by Cre16.g657300.t1.2.
- Obtusifoliol + 3 O2 + 3 Nicotinamide adenine dinucleotide phosphate - reduced + 2 H+ => 4alpha-Methyl-5alpha-ergosta-8,14,24(28)-trien-3beta-ol + Formate + 3 Nicotinamide adenine dinucleotide phosphate + 4 H2O in the cytosol. obtusifoliol,NADPH:oxygen oxidoreductase (14-methyl cleaving) (EC 1.14.13.70), encoded by Cre02.g092350.t1.2.
- 4alpha-Methylzymosterol + Nicotinamide adenine dinucleotide phosphate - reduced + 2 O2 + 2 H+ <=> Zymosterol + Formate + Nicotinamide adenine dinucleotide phosphate + 2 H2O in the cytosol. 4alpha-methylzymosterol demethylase, no gene assigned.
- Lanosterol + 3 O2 + 3 Nicotinamide adenine dinucleotide phosphate - reduced + 2 H+ <=> 4,4-Dimethyl-5alpha-cholesta-8,14,24-trien-3beta-ol + Formate + 3 Nicotinamide adenine dinucleotide phosphate + 4 H2O in the cytosol. lanosterol,NADPH:oxygen oxidoreductase (14-methyl cleaving), encoded by Cre02.g092350.t1.2.
- 4,4-Dimethyl-5alpha-cholesta-8,14,24-trien-3beta-ol + Nicotinamide adenine dinucleotide phosphate - reduced + H+ <=> 4,4-dimethyl-5alpha-cholesta-8,24-dien-3beta-ol + Nicotinamide adenine dinucleotide phosphate in the cytosol. 4,4-dimethyl-5alpha-cholesta-8,24-dien-3beta-ol:NADP+ D14-oxidoreductase, encoded by Cre02.g076800.t1.2.
- 4,4-dimethyl-5alpha-cholesta-8,24-dien-3beta-ol + 3 Nicotinamide adenine dinucleotide phosphate - reduced + 2 H+ + 3 O2 <=> 4alpha-Methylzymosterol-4-carboxylate + 3 Nicotinamide adenine dinucleotide phosphate + 4 H2O in the cytosol. 4,4-dimethyl-5alpha-cholesta-8,24-dien-3beta-ol monooxygenase, encoded by Cre02.g103500.t1.2.
- 4alpha-Methylzymosterol-4-carboxylate + Nicotinamide adenine dinucleotide phosphate => 3-Keto-4-methylzymosterol + Nicotinamide adenine dinucleotide phosphate - reduced + CO2 in the cytosol. 4alpha-methylzymosterol-4-carboxylate 3-dehydrogenase (decarboxylating), encoded by Cre12.g518650.t1.2 or Cre10.g442200.t1.2.
- 3-Keto-4-methylzymosterol + Nicotinamide adenine dinucleotide phosphate + 2 H2O <=> 4alpha-Methylzymosterol + Nicotinamide adenine dinucleotide phosphate - reduced + H+ + O2 in the cytosol. 4alpha-methylzymosterol reductase, no gene assigned.
- Zymosterol => 5alpha-Cholesta-7,24-dien-3beta-ol in the cytosol. delta8,24-cholestadien-3beta-ol delta7-delta8-isomerase (EC 5.3.3.5), encoded by Cre12.g557900.t1.2 or Cre12.g557950.t1.2.
- 5alpha-Cholesta-7,24-dien-3beta-ol + Flavin adenine dinucleotide oxidized <=> 7-Dehydrodesmosterol + Flavin adenine dinucleotide reduced in the cytosol. 7-dehydrodesmosterol desaturase, no gene assigned.
- 7-Dehydrodesmosterol + Flavin adenine dinucleotide reduced <=> Desmosterol + Flavin adenine dinucleotide oxidized in the cytosol. desmosterol desaturase, no gene assigned.
- Desmosterol + H+ + Nicotinamide adenine dinucleotide phosphate - reduced => Cholesterol + Nicotinamide adenine dinucleotide phosphate in the cytosol. desmosterol reductase (EC 1.3.1.72), no gene assigned.
- 7-Dehydrodesmosterol + Nicotinamide adenine dinucleotide phosphate - reduced + H+ => Cholesta-5,7-dien-3beta-ol + Nicotinamide adenine dinucleotide phosphate in the cytosol. 7-dehydroesmosterol reductase (EC 1.3.1.72), no gene assigned.
- Cholesta-5,7-dien-3beta-ol + photon (281 to 306 nm, UVB) => Vitamin D3 in the cytosol. vitamin D3 synthesis (non-enzymatic, UV-light requiring), no gene assigned.
- Vitamin D3 + Reduced ferredoxin + O2 <=> 25-Hydroxyvitamin D3 + Oxidized ferredoxin + H2O in the cytosol. calcidiol synthase, encoded by Cre01.g006100.t1.2 or Cre12.g487900.t1.2 or Cre06.g291650.t1.2.
- 25-Hydroxyvitamin D3 + O2 + Nicotinamide adenine dinucleotide phosphate - reduced + H+ <=> Calcitriol + Nicotinamide adenine dinucleotide phosphate + H2O in the cytosol. calcidiol 1-monooxygenase (EC 1.14.13.13), encoded by Cre16.g659200.t1.1.
- 5alpha-Cholesta-7,24-dien-3beta-ol + Nicotinamide adenine dinucleotide phosphate - reduced + H+ => Lathosterol + Nicotinamide adenine dinucleotide phosphate in the cytosol. 5alpha-cholesta-7,24-dien-3beta-ol D24-reductase (EC 1.3.1.72), no gene assigned.
- Lathosterol + Nicotinamide adenine dinucleotide phosphate - reduced + H+ + O2 => Cholesta-5,7-dien-3beta-ol + Nicotinamide adenine dinucleotide phosphate + 2 H2O in the cytosol. lathosterol, NADPH:oxygen 5-oxidoreductase (EC 1.14.21.6), encoded by Cre16.g663950.t1.2.
- Zymosterol + Nicotinamide adenine dinucleotide phosphate - reduced + H+ => Zymostenol + Nicotinamide adenine dinucleotide phosphate in the cytosol. zymosterol reductase (EC 1.3.1.72), no gene assigned.
- Zymostenol => Lathosterol in the cytosol. 5alpha-cholest-7-en-3beta-ol delta7-delta8-isomerase (EC 5.3.3.5), encoded by Cre12.g557900.t1.2 or Cre12.g557950.t1.2.
- 4alpha-Methyl-5alpha-ergosta-8,14,24(28)-trien-3beta-ol + Nicotinamide adenine dinucleotide phosphate - reduced + H+ <=> 4alpha-Methylfecosterol + Nicotinamide adenine dinucleotide phosphate in the cytosol. 4alpha-methyl-5alpha-ergosta-8,14,24(28)-trien-3beta-ol reductase (EC 1.3.1.70), encoded by Cre02.g076800.t1.2.
- (S)-Squalene-2,3-epoxide <=> Lanosterol in the cytosol. lanosterol synthase, no gene assigned.
- Solanesyl pyrophosphate + Homogentisate + H+ => 2-Methyl-6-solanyl-1,4-benzoquinol + Diphosphate + CO2 in the chloroplast. Homogentisate solanesyltransferase, encoded by Cre06.g283750.t1.2 or Cre09.g414000.t1.2.
- 2-Methyl-6-solanyl-1,4-benzoquinol + S-Adenosyl-L-methionine => Plastoquinol A + S-Adenosyl-L-homocysteine + H+ in the chloroplast. S-adenosyl-L-methionine:2-methyl-6-solanyl-1,4-benzoquinol C3-methyltransferase, encoded by Cre14.g625450.t1.2 or Cre14.g625450.t2.1.

Subsystem: Biosynthesis of steroids